One subsystem of Coprococcus_catus_GD7_fna_assembly_RAST_fbamodel_SEED_model (hzauzqy/Exogenous-Nutrients), a genome-scale metabolic model of Pseudocoprococcus catus: 6 reactions and 6 genes.
The model file names no subsystems; reactions are grouped by the subsystem or pathway that their identifiers have in BiGG, VMH, KEGG or MetaCyc, so a group may be only a fragment of its pathway.

reaction | equation | compartment | EC | gene rule | PMID
sn-Glycero-3-phosphocholine glycerophosphohydrolase | H2O + Glycerophosphocholine => H+ + Glycerol-3-phosphate + Choline | cytosol_0 | 3.1.4.2, 3.1.4.46 | COBRAProtein275 or COBRAProtein276 | -
sn-Glycerol-3-phosphate:NADP+ 2-oxidoreductase | NADP + Glycerol-3-phosphate <=> H+ + NADPH + Glycerone-phosphate | cytosol_0 | 1.1.1.94 | COBRAProtein31 | -
sn-Glycerol-3-phosphate:NAD+ 2-oxidoreductase | NAD + Glycerol-3-phosphate <=> H+ + NADH + Glycerone-phosphate | cytosol_0 | 1.1.1.8, 1.1.1.94 | COBRAProtein31 | -
CDPglycerol phosphoglycerohydrolase | 2 H+ + CMP + Glycerol-3-phosphate => H2O + CDPglycerol | cytosol_0 | 3.6.1.16 | unknown gene | -
sn-Glycero-3-phosphoethanolamine glycerophosphohydrolase | H2O + Glycerophosphoethanolamine => H+ + Glycerol-3-phosphate + Aminoethanol | cytosol_0 | 3.1.4.2, 3.1.4.46 | COBRAProtein276 or COBRAProtein275 | -
ethanolamine ammonia lyase acetaldehyde forming | Aminoethanol => NH3 + Acetaldehyde | cytosol_0 | 4.3.1.7 | COBRAProtein245 or COBRAProtein244 or COBRAProtein246 | -

Subsystem: Glycerophospholipid metabolism